Pentose phosphate pathway in an organism or community that the file does not name
Subsystem of bin2_IDBA_re-assembly_contigs.fa_assembly.RAST.mdl (vicru93/Community-scale-metabolic-modelling-in-AD), a genome-scale metabolic model of an organism or community that the file does not name. It holds 14 reactions and 23 genes.
The model file names no subsystems; reactions are grouped by the subsystem or pathway that their identifiers have in BiGG, VMH, KEGG or MetaCyc, so a group may be only a fragment of its pathway.

1. ATP:D-ribose 5-phosphotransferase, EC 2.7.1.15
   ATP + D-Ribose => ADP + H+ + ribose-5-phosphate  (cytosol)
   Genes: bin2_IDBA_re-assembly_contigs.fa_assembly.RAST.CDS.2982_mRNA and bin2_IDBA_re-assembly_contigs.fa_assembly.RAST.CDS.2982
   Rhea 13698, 13700; KEGG R01051; MetaNetX MNXR106804, MNXR140148

2. D-ribose-5-phosphate aldose-ketose-isomerase, EC 5.3.1.6
   ribose-5-phosphate <=> D-Ribulose5-phosphate  (cytosol)
   Genes: bin2_IDBA_re-assembly_contigs.fa_assembly.RAST.CDS.1247_mRNA and bin2_IDBA_re-assembly_contigs.fa_assembly.RAST.CDS.1247
   Rhea 14660; KEGG R01056; MetaNetX MNXR106809

3. D-Ribulose-5-phosphate 3-epimerase, EC 5.1.3.1
   D-Ribulose5-phosphate <=> D-Xylulose5-phosphate  (cytosol)
   Genes: bin2_IDBA_re-assembly_contigs.fa_assembly.RAST.CDS.1808 and bin2_IDBA_re-assembly_contigs.fa_assembly.RAST.CDS.1808_mRNA
   Rhea 13680; KEGG R01529; MetaNetX MNXR104083

4. Sedoheptulose-7-phosphate:D-glyceraldehyde-3-phosphate glycolaldehyde transferase, EC 2.2.1.1
   Glyceraldehyde3-phosphate + Sedoheptulose7-phosphate <=> ribose-5-phosphate + D-Xylulose5-phosphate  (cytosol)
   Genes: bin2_IDBA_re-assembly_contigs.fa_assembly.RAST.CDS.2027 and bin2_IDBA_re-assembly_contigs.fa_assembly.RAST.CDS.2027_mRNA
   Rhea 10511; KEGG R01641; MetaNetX MNXR107105

5. ATP:D-ribose-5-phosphate diphosphotransferase, EC 2.7.6.1
   ATP + ribose-5-phosphate <=> AMP + H+ + PRPP  (cytosol)
   Genes: bin2_IDBA_re-assembly_contigs.fa_assembly.RAST.CDS.1240_mRNA and bin2_IDBA_re-assembly_contigs.fa_assembly.RAST.CDS.1240 and bin2_IDBA_re-assembly_contigs.fa_assembly.RAST.CDS.1955_mRNA and bin2_IDBA_re-assembly_contigs.fa_assembly.RAST.CDS.1955
   Rhea 15612; KEGG R01049; MetaNetX MNXR106802

6. D-Ribose 1,5-phosphomutase, EC 5.4.2.2, 5.4.2.7
   Ribose 1-phosphate <=> ribose-5-phosphate  (cytosol)
   Genes: bin2_IDBA_re-assembly_contigs.fa_assembly.RAST.CDS.356 and bin2_IDBA_re-assembly_contigs.fa_assembly.RAST.CDS.356_mRNA
   Rhea 18796; KEGG R01057; MetaNetX MNXR106810

7. ATP:2-dehydro-3-deoxy-D-gluconate 6-phosphotransferase, EC 2.7.1.178, 2.7.1.45
   ATP + 2-keto-3-deoxygluconate => ADP + H+ + 2-Keto-3-deoxy-6-phosphogluconate  (cytosol)
   Genes: bin2_IDBA_re-assembly_contigs.fa_assembly.RAST.CDS.2688_mRNA and bin2_IDBA_re-assembly_contigs.fa_assembly.RAST.CDS.2688
   Rhea 14798, 14800; KEGG R01541; MetaNetX MNXR138209

8. 2-dehydro-3-deoxy-D-gluconate-6-phosphate D-glyceraldehyde-3-phosphate-lyase, EC 4.1.2.14, 4.1.2.-
   2-Keto-3-deoxy-6-phosphogluconate => Pyruvate + Glyceraldehyde3-phosphate  (cytosol)
   Genes: bin2_IDBA_re-assembly_contigs.fa_assembly.RAST.CDS.1161
   Rhea 17092, 17090; KEGG R05605; MetaNetX MNXR97897

9. 2-dehydro-3-deoxy-D-gluconate D-glyceraldehyde-lyase (pyruvate-forming), EC 4.1.2.-, 4.1.2.51
   2-keto-3-deoxygluconate <=> Pyruvate + D-Glyceraldehyde  (cytosol)
   Genes: bin2_IDBA_re-assembly_contigs.fa_assembly.RAST.CDS.1161
   Rhea 35586; KEGG R08570; MetaNetX MNXR139622

10. 2-deoxy-D-ribose-5-phosphate acetaldehyde-lyase (D-glyceraldehyde-3-phosphate-forming), EC 4.1.2.4
   deoxyribose-5-phosphate <=> Acetaldehyde + Glyceraldehyde3-phosphate  (cytosol)
   Genes: bin2_IDBA_re-assembly_contigs.fa_assembly.RAST.CDS.2992_mRNA and bin2_IDBA_re-assembly_contigs.fa_assembly.RAST.CDS.2992
   KEGG R01066; MetaNetX MNXR141859, MNXR97787

11. 2-Deoxy-D-ribose 1-phosphate 1,5-phosphomutase, EC 5.4.2.7
   deoxyribose-1-phosphate <=> deoxyribose-5-phosphate  (cytosol)
   Genes: bin2_IDBA_re-assembly_contigs.fa_assembly.RAST.CDS.356 and bin2_IDBA_re-assembly_contigs.fa_assembly.RAST.CDS.356_mRNA
   KEGG R02749; MetaNetX MNXR141960, MNXR138715

12. Deoxyribokinase, EC 2.7.1.15
   ADP + H+ + deoxyribose-5-phosphate <=> ATP + Thyminose  (cytosol)
   Genes: bin2_IDBA_re-assembly_contigs.fa_assembly.RAST.CDS.2982_mRNA and bin2_IDBA_re-assembly_contigs.fa_assembly.RAST.CDS.2982
   Rhea 30874; KEGG R02750; MetaNetX MNXR141961, MNXR126494

13. ATP:D-Gluconate 6-phosphotransferase, EC 2.7.1.12
   ATP + GLCN => ADP + H+ + 6-Phospho-D-gluconate  (cytosol)
   Genes: bin2_IDBA_re-assembly_contigs.fa_assembly.RAST.CDS.1752 and bin2_IDBA_re-assembly_contigs.fa_assembly.RAST.CDS.639
   Rhea 19434, 19436; KEGG R01737; MetaNetX MNXR100390

14. 6-Phospho-D-gluconate:NADP+ 2-oxidoreductase (decarboxylating), EC 1.1.1.44, 1.1.1.351
   NADP + 6-Phospho-D-gluconate => NADPH + CO2 + D-Ribulose5-phosphate  (cytosol)
   Genes: bin2_IDBA_re-assembly_contigs.fa_assembly.RAST.CDS.2690_mRNA and bin2_IDBA_re-assembly_contigs.fa_assembly.RAST.CDS.2690
   Rhea 10119, 10117; KEGG R01528; MetaNetX MNXR100389

Genes: bin2_IDBA_re-assembly_contigs.fa_assembly.RAST.CDS.1161, bin2_IDBA_re-assembly_contigs.fa_assembly.RAST.CDS.1247_mRNA, bin2_IDBA_re-assembly_contigs.fa_assembly.RAST.CDS.1247, bin2_IDBA_re-assembly_contigs.fa_assembly.RAST.CDS.2982_mRNA, bin2_IDBA_re-assembly_contigs.fa_assembly.RAST.CDS.2982, bin2_IDBA_re-assembly_contigs.fa_assembly.RAST.CDS.2688_mRNA, bin2_IDBA_re-assembly_contigs.fa_assembly.RAST.CDS.2688, bin2_IDBA_re-assembly_contigs.fa_assembly.RAST.CDS.1808, bin2_IDBA_re-assembly_contigs.fa_assembly.RAST.CDS.1808_mRNA, bin2_IDBA_re-assembly_contigs.fa_assembly.RAST.CDS.356, bin2_IDBA_re-assembly_contigs.fa_assembly.RAST.CDS.356_mRNA, bin2_IDBA_re-assembly_contigs.fa_assembly.RAST.CDS.2992_mRNA, bin2_IDBA_re-assembly_contigs.fa_assembly.RAST.CDS.2992, bin2_IDBA_re-assembly_contigs.fa_assembly.RAST.CDS.1240_mRNA, bin2_IDBA_re-assembly_contigs.fa_assembly.RAST.CDS.1240, bin2_IDBA_re-assembly_contigs.fa_assembly.RAST.CDS.1955_mRNA, bin2_IDBA_re-assembly_contigs.fa_assembly.RAST.CDS.1955, bin2_IDBA_re-assembly_contigs.fa_assembly.RAST.CDS.2690_mRNA, bin2_IDBA_re-assembly_contigs.fa_assembly.RAST.CDS.2690, bin2_IDBA_re-assembly_contigs.fa_assembly.RAST.CDS.2027, bin2_IDBA_re-assembly_contigs.fa_assembly.RAST.CDS.2027_mRNA, bin2_IDBA_re-assembly_contigs.fa_assembly.RAST.CDS.1752, bin2_IDBA_re-assembly_contigs.fa_assembly.RAST.CDS.639